Arginine and proline metabolism in Escherichia coli KTE87
Subsystem of AGORA2 Escherichia coli KTE87, a genome-scale metabolic model of Escherichia coli KTE87, version 2.01. It holds 47 reactions and 76 genes.

reaction | equation | compartment | EC | gene rule | PMID
1-Pyrroline-4-hydroxy-2-carboxylate aminohydrolase (decyclizing) | 1-Pyrroline-4-hydroxy-2-carboxylate + H2O + H+ <=> 2,5-Dioxopentanoate + Ammonium | cytosol | 3.5.4.22 | A1W7_RS19525 | -
5-deoxyadenosine nuclosidase | 5-Deoxyadenosine + H2O => 5-deoxyribose + Adenine | cytosol | - | - | -
Trans-aconitate methyltransferase | trans-Aconitate + S-Adenosyl-L-methionine => E-3-carboxy-2-pentenedioate 6-methyl ester + S-Adenosyl-L-homocysteine | cytosol | 2.1.1.144 | WP_001286540.1 or A1W7_RS14595 | -
S-Adenosyl-L-methionine:[myelin-basic-protein]-arginine N-omega methyltransferase | S-Adenosyl-L-methionine + [Myeline basic protein] L-arginine <=> S-Adenosyl-L-homocysteine + H+ + [Myeline basic protein] N(omega)-methyl-L-arginine | cytosol | - | WP_000096035.1 | -
acetylornithine transaminase | N(2)-acetyl-L-ornithine + 2-Oxoglutarate <=> 2-acetamido-5-oxopentanoate + L-glutamate | cytosol | 2.6.1.11 | 1182692.3.4845_7.peg | -
glutamate 5-kinase | ATP + L-glutamate => ADP + L-Glutamate 5-phosphate | cytosol | 2.7.2.11 | 1182692.3.858.peg | -
Glutamate-5-semialdehyde dehydrogenase, reversible | L-Glutamate 5-phosphate + H+ + NADPH <=> L-Glutamate 5-semialdehyde + NADP+ + phosphate | cytosol | 1.2.1.41 | 1182692.3.859.peg | -
ornithine transacetylase | N(2)-acetyl-L-ornithine + L-glutamate <=> N-acetyl-L-glutamate(2-) + Ornithine | cytosol | 2.3.1.35 | 1182692.3.4844_17.peg | -
acetylglutamate kinase | N-acetyl-L-glutamate(2-) + ATP => N-acetyl-L-gamma-glutamyl phosphate(3-) + ADP | cytosol | 2.7.2.8 | (A1W7_RS01250 or WP_001339391.1) or (A1W7_RS01250 or WP_001339391.1) | -
L-Arginine:glycine amidinotransferase | 4-Aminobutanoate + L-arginine <=> 4-Guanidinobutanoate + Ornithine | cytosol | - | A1W7_RS22200 or A1W7_RS17790 or A1W7_RS01310 or A1W7_RS09315 | -
4-Guanidinobutanoate amidinohydrolase | 4-Guanidinobutanoate + H2O <=> 4-Aminobutanoate + Urea | cytosol | - | WP_001443227.1 or A1W7_RS19805 | -
Adenosylmethionine Decarboxylase | S-Adenosyl-L-methionine + H+ => S-Adenosylmethioninamine + CO2 | cytosol | 4.1.1.50 | A1W7_RS21630 | -
allophanate hydrolase | Allophanate + H2O + 3 H+ => 2 CO2 + 2 Ammonium | cytosol | 3.5.1.54 | A1W7_RS18300 and A1W7_RS18305 | -
amidase | 4-Guanidinobutanamide + H2O => 4-Guanidinobutanoate + Ammonium | cytosol | 3.5.1.4 | A1W7_RS20190 | -
amidase | H2O + 2-Phenylacetamide => Ammonium + phenylacetate | cytosol | 3.5.1.4 | A1W7_RS20190 | -
amidase | Acetamide + H2O => Acetate + Ammonium | cytosol | 3.5.1.4 | A1W7_RS20190 | -
amidase | Acrylamide + H2O => acrylate + Ammonium | cytosol | 3.5.1.4 | A1W7_RS20190 | -
Arginine deiminase | L-arginine + H2O => L-citrulline + Ammonium | cytosol | 3.5.3.6 | (A1W7_RS23105 or WP_001346533.1) or (WP_001346533.1 or A1W7_RS23105) | -
arginine decarboxylase | L-arginine + H+ => agmatinium(2+) + CO2 | cytosol | 4.1.1.19 | A1W7_RS00280 or A1W7_RS06630 or (WP_024196532.1 or WP_001295380.1) | -
agmatinase | agmatinium(2+) + H2O => Putrescine + Urea | cytosol | 3.5.3.11 | WP_000105562.1 or A1W7_RS07190 | -
Spermidine:putrescine 4-aminobutyltransferase | Putrescine + Spermidine <=> trimethylenediaminium + Homospermidine | cytosol | - | WP_000197205.1 or A1W7_RS01370 | -
Putrescine:putrescine 4-aminobutyltransferase (ammonia-forming) | 2 Putrescine <=> Homospermidine + Ammonium | cytosol | - | A1W7_RS01370 or WP_000197205.1 | -
Putrescine Transaminase | 2-Oxoglutarate + Putrescine => 4-Aminobutanal + L-glutamate | cytosol | 2.6.1.29 | WP_032140966.1 or A1W7_RS05940 | -
Arginine racemase | L-arginine <=> D-arginine | cytosol | - | A1W7_RS09815 or A1W7_RS01840 | -
Arginine succinyltransferase | L-arginine + Succinyl-CoA => CoA + H+ + N2-Succinyl-L-arginine | cytosol | 2.3.1.109 | A1W7_RS13390 or WP_000989440.1 | -
Succinylarginine dihydrolase | 2 H2O + 2 H+ + N2-Succinyl-L-arginine => CO2 + 2 Ammonium + N2-Succinyl-L-ornithine | cytosol | 2.6.1.69 | (WP_000994986.1 or A1W7_RS13400) or (WP_001346533.1 or A1W7_RS23105) | -
Succinylornithine transaminase | 2-Oxoglutarate + N2-Succinyl-L-ornithine => L-glutamate + N2-Succinyl-L-glutamate 5-semialdehyde | cytosol | 2.6.1.81 | A1W7_RS13385 | -
Succinylglutamic semialdehyde dehydrogenase | H2O + NAD+ + N2-Succinyl-L-glutamate 5-semialdehyde => 2 H+ + NADH + N2-Succinyl-L-glutamate | cytosol | 1.2.1.71 | A1W7_RS13395 | -
Succinylglutamate desuccinylase | H2O + N2-Succinyl-L-glutamate => L-glutamate + Succinate | cytosol | 3.5.1.96 | (WP_000368521.1 or A1W7_RS13405) or (WP_000368521.1 or A1W7_RS13405) | -
Carbamate kinase | ATP + CO2 + Ammonium <=> ADP + Carbamoyl phosphate + 2 H+ | cytosol | 2.7.2.2 | WP_000661611.1 or A1W7_RS23110 or WP_000037984.1 or A1W7_RS19030 or WP_000855367.1 or A1W7_RS01970 or WP_000240546.1 or WP_000428627.1 or A1W7_RS19860 | -
N-acetylornithine carbamoyltransferase | N(2)-acetyl-L-ornithine + Carbamoyl phosphate => N-Acetyl-L-citrulline + phosphate | cytosol | 2.1.3.9 | A1W7_RS07200 or A1W7_RS01995 or A1W7_RS09310 or WP_001088087.1 or WP_000098601.1 or WP_000087285.1 | -
Creatinine iminohydrolase | creatinine + H2O + H+ <=> N-Methylhydantoin + Ammonium | cytosol | - | WP_001176294.1 or A1W7_RS15455 | -
L-Erythro-4-Hydroxyglutamate:2-Oxoglutarate Aminotransferase | 2-Oxoglutarate + erythro-4-hydroxy-L-glutamate(1-) => 4-hydroxy-2-oxoglutarate(2-) + L-glutamate | cytosol | 2.6.1.1 | WP_000462701.1 or A1W7_RS17295 | -
2-dehydro-3-deoxy-phosphogluconate aldolase | 4-hydroxy-2-oxoglutarate(2-) <=> glyoxylate + Pyruvate | cytosol | 4.1.2.14 | (A1W7_RS12895 and A1W7_RS12895) or A1W7_RS12895 | -
gamma-glutamyl-gamma aminobutyric acid dehydrogenase | gamma-glutamyl-gamma-butyraldehyde + H2O + NADP+ <=> gamma-glutamyl-gamma aminobutyric acid + 2 H+ + NADPH | cytosol | 1.2.1.- | WP_001289179.1 or WP_000799949.1 or A1W7_RS04190 | -
Gamma-glutamyl-gamma aminobutyric acid dehydrogenase, NAD | gamma-glutamyl-gamma-butyraldehyde + H2O + NAD+ <=> gamma-glutamyl-gamma aminobutyric acid + 2 H+ + NADH | cytosol | 1.2.1.- | A1W7_RS04190 or WP_000799949.1 or WP_001289179.1 | -
methylthioadenosine nucleosidase | 5-Methylthioadenosine + H2O => 5-Methylthio-D-ribose + Adenine | cytosol | 3.2.2.16 | A1W7_RS21430 and A1W7_RS21430 | -
5-methylthioribose kinase | 5-Methylthio-D-ribose + ATP => 5-Methylthio-5-deoxy-D-ribose 1-phosphate + ADP + H+ | cytosol | 2.7.1.100 | A1W7_RS22790 or WP_000132325.1 | -
5-Methylthioribose-1-Phosphate Isomerase | 5-Methylthio-5-deoxy-D-ribose 1-phosphate <=> 5-Methylthio-5-deoxy-D-ribulose 1-phosphate | cytosol | 5.3.1.23 | WP_001022015.1 or A1W7_RS22785 | -
L-ProlineNADP+ 5-oxidoreductase | NADP+ + L-proline <=> 1-Pyrroline-5-carboxylate + 2 H+ + NADPH | cytosol | 1.5.1.2 | WP_001304841.1 or A1W7_RS19655 | -
L-ProlineNAD+ 5-Oxidoreductase | NAD+ + L-proline => 1-Pyrroline-5-carboxylate + 2 H+ + NADH | cytosol | 1.5.1.2, 1.5.99.8 | WP_001304841.1 or A1W7_RS19655 | -
Proline Dehydrogenase | FAD + L-proline => 1-Pyrroline-5-carboxylate + FADH2 + H+ | cytosol | 1.5.-.-, 1.5.99.8 | A1W7_RS16945 | -
Proline dehydrogenase (trans-4-Hydroxy-L-proline) | trans-4-hydroxy-L-proline + FAD <=> L-1-Pyrroline-3-hydroxy-5-carboxylate + FADH2 + H+ | cytosol | 1.5.99.8 | A1W7_RS16945 | -
Glutathionylspermidine amidase | Glutathionylspermidine + H2O => Reduced glutathione + Spermidine | cytosol | 3.5.1.78 | A1W7_RS06425 | -
Glutathionylspermidine synthetase | ATP + Reduced glutathione + Spermidine => ADP + Glutathionylspermidine + H+ + phosphate | cytosol | 6.3.1.8 | A1W7_RS06425 | -
Spermidine acetyltransferase | Acetyl-CoA + Spermidine => N(1)-acetylspermidinium(2+) + CoA + H+ | cytosol | 2.3.1.57 | WP_001138584.1 or A1W7_RS14190 | -
Spermidine acetyltransferase (N8) | Acetyl-CoA + Spermidine => CoA + H+ + N(8)-acetylspermidinium(2+) | cytosol | 2.3.1.57, 2.6.1.29 | A1W7_RS14190 or WP_001138584.1 | -

Genes: A1W7_RS19525, WP_001443227.1, A1W7_RS19805, A1W7_RS01250, WP_001339391.1, A1W7_RS07200, A1W7_RS01995, A1W7_RS09310, WP_001088087.1, WP_000098601.1, WP_000087285.1, WP_001286540.1, A1W7_RS14595, 1182692.3.4845_7.peg, A1W7_RS21630, WP_000105562.1, A1W7_RS07190, A1W7_RS18300, A1W7_RS18305, A1W7_RS20190, A1W7_RS22200, A1W7_RS17790, A1W7_RS01310, A1W7_RS09315, A1W7_RS23105, WP_001346533.1, A1W7_RS00280, A1W7_RS06630, WP_024196532.1, WP_001295380.1, A1W7_RS09815, A1W7_RS01840, A1W7_RS13390, WP_000989440.1, WP_000661611.1, A1W7_RS23110, WP_000037984.1, A1W7_RS19030, WP_000855367.1, A1W7_RS01970, WP_000240546.1, WP_000428627.1, A1W7_RS19860, WP_001176294.1, A1W7_RS15455, A1W7_RS12895, WP_000462701.1, A1W7_RS17295, 1182692.3.859.peg, WP_001289179.1, WP_000799949.1, A1W7_RS04190, 1182692.3.858.peg, A1W7_RS06425, WP_000096035.1, A1W7_RS21430, WP_001022015.1, A1W7_RS22785, A1W7_RS22790, WP_000132325.1, 1182692.3.4844_17.peg, WP_001304841.1, A1W7_RS19655, A1W7_RS16945, WP_000197205.1, A1W7_RS01370, WP_032140966.1, A1W7_RS05940, WP_000994986.1, A1W7_RS13400, WP_000368521.1, A1W7_RS13405, A1W7_RS13395, A1W7_RS13385, WP_001138584.1, A1W7_RS14190